Pyruvate metabolism in Campylobacter jejuni subsp. jejuni 00-2544
Subsystem of 1383068.3 (emmamglass/PATHGENN), a genome-scale metabolic model of Campylobacter jejuni subsp. jejuni 00-2544. It holds 10 reactions and 10 genes.
The model file names no subsystems; reactions are grouped by the subsystem or pathway that their identifiers have in BiGG, VMH, KEGG or MetaCyc, so a group may be only a fragment of its pathway.
Gene identifiers with a prefix, such as cjs:CJS3_0481, appear to be sequence matches in KEGG and can belong to other species.

- NAD + L-Malate ⇌ CO2 + Pyruvate + NADH in the cytosol. 'malic' enzyme (EC 1.1.1.38, 1.1.1.39), encoded by cje:Cj1287c.
- 2-Oxopropanal + H2O + NAD ⇌ NADH + Pyruvate + 2 H+ in the cytosol. Aldehyde Dehydrogenase (EC 1.2.1.22, 1.2.1.23, 1.2.1.3), encoded by cjs:CJS3_0481.
- H2O + ATP + Pyruvate → Phosphate + AMP + Phosphoenolpyruvate + 3 H+ in the cytosol. ATP:pyruvate, water phosphotransferase (EC 2.7.9.2), encoded by suo:SSU12_0855.
- NTP + Pyruvate ⇌ NDP + Phosphoenolpyruvate + H+ in the cytosol. NTP:pyruvate O2-phosphotransferase (EC 2.7.1.40), encoded by cje:Cj0392c.
- L-Lactaldehyde + H2O + NAD ⇌ L-Lactate + NADH + 2 H+ in the cytosol. (S)-lactaldehyde:NAD+ oxidoreductase (EC 1.2.1.-, 1.2.1.21, 1.2.1.22), encoded by cjs:CJS3_0481.
- (R)-S-Lactoylglutathione + H2O ⇌ GSH + D-Lactate + H+ in the cytosol. Glyoxalase Ii (EC 3.1.2.6), encoded by cjb:BN148_0809c or mzi:HWN40_06385 or crs:FQB35_10115.
- FAD + L-Malate ⇌ Oxaloacetate + FADH2 in the cytosol. (S)-Malate:(acceptor) oxidoreductase (EC 1.1.5.4), encoded by cje:Cj0393c.
- H2O + Acetylphosphate → Phosphate + Acetate + H+ in the cytosol. Acylphosphatase (EC 3.6.1.7), encoded by laca:LAC1533_1324.
- Acetate + ATP → PPi + Acetyl adenylate in the cytosol. ATP:acetate adenylyltransferase (EC 6.2.1.1), encoded by cje:Cj1537c.
- CoA + Acetyl adenylate ⇌ AMP + Acetyl-CoA + H+ in the cytosol. Acetyl Adenylate:Coa Acetyltransferase (EC 6.2.1.1), encoded by cje:Cj1537c.